AGORA2 Helicobacter pylori GAM83T: Nucleotide sugar metabolism
Organism: Helicobacter pylori GAM83T
4 reactions and 3 genes.
Reactions are grouped by the subsystem they have in other AGORA2 strains.

reaction | equation | compartment | EC | gene rule | PMID
AGPGT: GTP:alpha-D-glucose-1-phosphate guanylyltransferase | D-Glucose 1-phosphate + GTP + H+ => GDP-glucose + Diphosphate | cytoplasm | - | WP_001965759.1 or HMPREF1428_RS06310 | -
G1PTT: Glucose-1-Phosphate Thymidylyltransferase | dTTP + D-Glucose 1-phosphate + H+ => dTDP-glucose(2-) + Diphosphate | cytoplasm | 2.7.7.24 | - | -
TDPGDH: DTDPglucose 4, 6-Dehydratase | dTDP-glucose(2-) => dTDP-4-dehydro-6-deoxy-alpha-D-glucose(2-) + H2O | cytoplasm | 4.2.1.46 | - | -
OGLUAT: UDP-4-amino-4-deoxy-L-arabinose--oxoglutarate aminotransferase | L-glutamate + UDP-4-ketopentose <=> 2-Oxoglutarate + UDP-4-amino-4-deoxy-L-arabinose | cytoplasm | - | WP_001964715.1 | -